# Quorum sensing - Chitinophaga sp. XS-30
KEGG pathway chit02024
Organism: Chitinophaga sp. XS-30 (Prokaryotes > Bacteria > Bacteroidota > Chitinophaga)
Projected from a reference pathway through KEGG orthologs, so not all of it need apply to this organism.
Class: Cellular Processes > Cellular community - prokaryotes

Quorum sensing (QS) is a regulatory system that allows bacteria to share information about cell density and adjust gene expression accordingly. All QS bacteria produce and release chemical signal molecules called autoinducers (AIs) that increase in concentration as a function of cell density. The most commonly studied AIs belong to one of the following three categories: acylated homoserine lactones, also referred to as AI-1, used by Gram-negative bacteria; peptide signals, used by Gram-positive bacteria; and AI-2, used by both Gram-negative and Gram-positive bacteria. QS can be divided into at least 4 steps: production of AIs by the bacterial cell; release of AIs, either actively or passively, into the surrounding environment; recognition of AIs by specific receptors; and leading to changes in gene regulation once they exceed a threshold concentration. The processes controlled by QS include virulence, competence, conjugation, antibiotic production, motility, sporulation, and biofilm formation.

Genes:
* FW415_10815: anthranilate synthase component I family protein [K01657; EC 4.1.3.27]
* FW415_10820: aminodeoxychorismate/anthranilate synthase component II [K01658; EC 4.1.3.27]
* FW415_03530: response regulator [K07667]
* FW415_22380: N-acyl homoserine lactonase family protein [K13075; EC 3.1.1.81]
* FW415_06960: long-chain fatty acid--CoA ligase [K01897; EC 6.2.1.3]
* FW415_18290: long-chain fatty acid--CoA ligase [K01897; EC 6.2.1.3]
* FW415_15360: Crp/Fnr family transcriptional regulator [K10914]
* ribD (FW415_11860): bifunctional diaminohydroxyphosphoribosylaminopyrimidine deaminase/5-amino-6-(5-phosphoribosylamino)uracil reductase RibD [K11752; EC 3.5.4.26, 1.1.1.193]
* FW415_13295: efflux transporter outer membrane subunit [K18139]
* FW415_15355: efflux transporter outer membrane subunit [K18139]
* FW415_17850: peptidase domain-containing ABC transporter [K20344]
* FW415_17855: HlyD family efflux transporter periplasmic adaptor subunit [K20345]
* FW415_16215: ABC transporter substrate-binding protein [K02035]
* FW415_16180: ABC transporter permease [K02033]
* FW415_02555: ABC transporter permease [K02034]
* FW415_23275: ABC transporter ATP-binding protein [K02031]
* yidC (FW415_08815): membrane protein insertase YidC [K03217]
* FW415_12820: protein translocase subunit SecDF [K12257]
* secE (FW415_22145): preprotein translocase subunit SecE [K03073]
* secG (FW415_20530): preprotein translocase subunit SecG [K03075]
* secY (FW415_22560): preprotein translocase subunit SecY [K03076]
* yajC (FW415_12770): preprotein translocase subunit YajC [K03210]
* secA (FW415_24785): preprotein translocase subunit SecA [K03070; EC 7.4.2.8]
* ftsY (FW415_18690): signal recognition particle-docking protein FtsY [K03110]
* FW415_01590: signal recognition particle protein [K03106; EC 3.6.5.4]
* FW415_13685: phospholipase C, phosphocholine-specific [K01114; EC 3.1.4.3]
